SRR9205822.asm1 (Gibbons-Lab/2021_microbiome_course_data): Purine and Pyrimidine Biosynthesis
Organism: an organism or community that the file does not name
28 reactions and 32 genes.
The model file names no subsystems; reactions are grouped by the subsystem or pathway that their identifiers have in BiGG, VMH, KEGG or MetaCyc, so a group may be only a fragment of its pathway.

reaction | equation | compartment | EC | gene rule | PMID
ADSS: Adenylosuccinate synthase | L-Aspartate + GTP + IMP → N6-(1,2-Dicarboxyethyl)-AMP + GDP + 2 H+ + Phosphate | cytosol | 6.3.4.4 | k141_8_71 | -
ADSL1r: Adenylsuccinate lyase | N6-(1,2-Dicarboxyethyl)-AMP ⇌ AMP + Fumarate | cytosol | 4.3.2.2 | k141_87_30 | -
ADSL2r: Adenylosuccinate lyase | (S)-2-[5-Amino-1-(5-phospho-D-ribosyl)imidazole-4-carboxamido]succinate ⇌ 5-Amino-1-(5-Phospho-D-ribosyl)imidazole-4-carboxamide + Fumarate | cytosol | 4.3.2.2 | k141_87_30 | -
AICART: Phosphoribosylaminoimidazolecarboxamide formyltransferase | 10-Formyltetrahydrofolate + 5-Amino-1-(5-Phospho-D-ribosyl)imidazole-4-carboxamide ⇌ 5-Formamido-1-(5-phospho-D-ribosyl)imidazole-4-carboxamide + 5,6,7,8-Tetrahydrofolate | cytosol | 2.1.2.3 | k141_6_11 or k141_9_269 | -
IMPC: IMP cyclohydrolase | H2O + IMP ⇌ 5-Formamido-1-(5-phospho-D-ribosyl)imidazole-4-carboxamide | cytosol | 2.1.2.3, 3.5.4.10 | k141_6_11 or k141_9_269 | -
GARFT: Phosphoribosylglycinamide formyltransferase | 10-Formyltetrahydrofolate + N1-(5-Phospho-D-ribosyl)glycinamide ⇌ N2-Formyl-N1-(5-phospho-D-ribosyl)glycinamide + H+ + 5,6,7,8-Tetrahydrofolate | cytosol | 2.1.2.2 | k141_11_159 or k141_26_8 or k141_93_21 | -
PRFGS: Phosphoribosylformylglycinamidine synthase | ATP + N2-Formyl-N1-(5-phospho-D-ribosyl)glycinamide + L-Glutamine + H2O → ADP + 2-(Formamido)-N1-(5-phospho-D-ribosyl)acetamidine + L-Glutamate + 2 H+ + Phosphate | cytosol | 6.3.5.3 | k141_78_27 | -
PRAIS: Phosphoribosylaminoimidazole synthase | ATP + 2-(Formamido)-N1-(5-phospho-D-ribosyl)acetamidine → ADP + 5-amino-1-(5-phospho-D-ribosyl)imidazole + H+ + Phosphate | cytosol | 6.3.3.1 | k141_26_8 | -
AIRC2: Phosphoribosylaminoimidazole carboxylase | 5-amino-1-(5-phospho-D-ribosyl)imidazole + ATP + Bicarbonate → 5-phosphoribosyl-5-carboxyaminoimidazole + ADP + H+ + Phosphate | cytosol | 6.3.4.18 | k141_11_159 or k141_62_45 | -
AIRC3: Phosphoribosylaminoimidazole carboxylase (mutase rxn) | 5-amino-1-(5-phospho-D-ribosyl)imidazole-4-carboxylate ⇌ 5-phosphoribosyl-5-carboxyaminoimidazole | cytosol | 5.4.99.18 | k141_62_45 | -
DHORDfum: Fumarate dependent DHORD | (S)-Dihydroorotate + Fumarate → Orotate + Succinate | cytosol | 1.3.98.1 | k141_11_167 or k141_32_100 or k141_9_27 | -
ORPT: Orotate phosphoribosyltransferase | Orotidine 5'-phosphate + Diphosphate ⇌ Orotate + 5-Phospho-alpha-D-ribose 1-diphosphate | cytosol | 2.4.2.10 | k141_95_266 | -
GLUPRT: Glutamine phosphoribosyldiphosphate amidotransferase | L-Glutamine + H2O + 5-Phospho-alpha-D-ribose 1-diphosphate → L-Glutamate + Diphosphate + 5-Phospho-beta-D-ribosylamine | cytosol | 2.4.2.14 | k141_10_71 or k141_9_233 | -
PRAGSr: Phosphoribosylglycinamide synthase | ATP + Glycine + 5-Phospho-beta-D-ribosylamine ⇌ ADP + N1-(5-Phospho-D-ribosyl)glycinamide + H+ + Phosphate | cytosol | 6.3.4.13 | k141_26_8 | -
GART: GAR transformylase-T | ATP + Formate + N1-(5-Phospho-D-ribosyl)glycinamide → ADP + N2-Formyl-N1-(5-phospho-D-ribosyl)glycinamide + H+ + Phosphate | cytosol | 2.1.2.- | k141_11_159 or k141_93_21 | -
ASPCT: Aspartate carbamoyltransferase | L-Aspartate + Carbamoyl phosphate → N-Carbamoyl-L-aspartate + H+ + Phosphate | cytosol | 2.1.3.2 | k141_11_122 or k141_9_231 or (k141_11_122 and k141_11_123) or (k141_11_122 and k141_92_106) | -
DHORTS: Dihydroorotase | (S)-Dihydroorotate + H2O ⇌ N-Carbamoyl-L-aspartate + H+ | cytosol | 3.5.2.3 | k141_32_1 or k141_92_106 or k141_9_231 | -
CTPS2: CTP synthase (glutamine) | ATP + L-Glutamine + H2O + UTP → ADP + CTP + L-Glutamate + 2 H+ + Phosphate | cytosol | 6.3.4.2 | k141_9_195 | -
DHORD2: Dihydoorotic acid dehydrogenase (quinone8) | (S)-Dihydroorotate + Ubiquinone-8 → Orotate + Ubiquinol-8 | cytosol | - | k141_11_167 or k141_9_26 or (k141_9_26 and k141_9_27) | -
DHORD5: Dihydroorotic acid (menaquinone-8) | (S)-Dihydroorotate + Menaquinone 8 → Menaquinol 8 + Orotate | cytosol | - | k141_11_167 or (k141_9_26 and k141_9_27) | -
DHORDi: Dihydoorotic acid dehydrogenase  irreversible | (S)-Dihydroorotate + O2 → Hydrogen peroxide + Orotate | cytosol | 1.3.99.11 | k141_9_27 or (k141_9_26 and k141_9_27) | -
IMPD: IMP dehydrogenase | H2O + IMP + NAD+ → H+ + NADH + Xanthosine 5'-phosphate | cytosol | 1.1.1.205 | k141_35_16 or k141_63_306 | -
GMPS: GMP synthase | ATP + Ammonium + Xanthosine 5'-phosphate → AMP + GMP + 2 H+ + Diphosphate | cytosol | 6.3.5.2 | k141_40_143 or k141_59_9 | -
GK2: Guanylate kinase  GMPdATP | DATP + GMP ⇌ DADP + GDP | cytosol | 2.7.4.8 | k141_63_148 | -
GMPS2: GMP synthase | ATP + L-Glutamine + H2O + Xanthosine 5'-phosphate → AMP + L-Glutamate + GMP + 2 H+ + Diphosphate | cytosol | 6.3.5.2 | k141_40_143 or k141_59_9 | -
OMPDC: Orotidine-5'-phosphate decarboxylase | H+ + Orotidine 5'-phosphate → CO2 + UMP | cytosol | 4.1.1.23 | k141_68_99 | -
PRASCSi: Phosphoribosylaminoimidazolesuccinocarboxamide synthase | 5-amino-1-(5-phospho-D-ribosyl)imidazole-4-carboxylate + L-Aspartate + ATP → (S)-2-[5-Amino-1-(5-phospho-D-ribosyl)imidazole-4-carboxamido]succinate + ADP + H+ + Phosphate | cytosol | 6.3.2.6 | k141_68_107 | -
YUMPS: YUMP synthetase | Alpha-D-Ribose 5-phosphate + Uracil ⇌ H2O + Pseudouridine 5 phosphate | cytosol | - | k141_83_84 or (k141_86_1 and k141_95_286) | -